Pathway: Metabolic pathways - Rickettsia prowazekii GvV257 (part 3 of 3)
KEGG pathway rpg01100
Organism: Rickettsia prowazekii GvV257 (Prokaryotes > Bacteria > Alphaproteobacteria > Rickettsia)
Projected from a reference pathway through KEGG orthologs, so not all of it need apply to this organism.

## Further reactions
Malonyl-[acyl-carrier protein] + Hexadecanoyl-[acp] <=> 3-Oxostearoyl-[acp]. Hexadecanoyl-[acp] + Malonyl-[acyl-carrier protein] <=> 3-Oxostearoyl-[acp] + Acyl-carrier protein + CO2 (R07762, EC 2.3.1.179). Catalysed by 3-oxoacyl-[acyl-carrier-protein] synthase II: MA5_00785.
3-Oxostearoyl-[acp] <=> (3R)-3-Hydroxyoctadecanoyl-[acyl-carrier protein]. 3-Oxostearoyl-[acp] + NADPH + H+ <=> (3R)-3-Hydroxyoctadecanoyl-[acyl-carrier protein] + NADP+ (R07763, EC 1.1.1.100). Catalysed by 3-oxoacyl-[acyl-carrier protein] reductase: fabG.
(3R)-3-Hydroxyoctadecanoyl-[acyl-carrier protein] <=> (2E)-Octadecenoyl-[acp]. (3R)-3-Hydroxyoctadecanoyl-[acyl-carrier protein] <=> (2E)-Octadecenoyl-[acp] + H2O (R07764, EC 2.3.1.-, 4.2.1.-). Catalysed by 3-hydroxyacyl-[acyl-carrier-protein] dehydratase: fabZ.
(2E)-Octadecenoyl-[acp] <=> Octadecanoyl-[acyl-carrier protein]. (2E)-Octadecenoyl-[acp] + NADH + H+ <=> Octadecanoyl-[acyl-carrier protein] + NAD+ (R07765, EC 1.3.1.9). Catalysed by enoyl-[acyl-carrier protein] reductase I: MA5_03135.
CoA <=> Acyl-carrier protein. CoA + Apo-[acyl-carrier protein] <=> Adenosine 3',5'-bisphosphate + Acyl-carrier protein (R01625, EC 2.7.8.7). Catalysed by holo-[acyl-carrier protein] synthase: acpS (MA5_04135).
(S)-3-Hydroxybutanoyl-CoA <=> (R)-3-Hydroxybutanoyl-CoA (R03276, EC 5.1.2.3). Catalysed by 3-hydroxyacyl-CoA dehydrogenase / enoyl-CoA hydratase / 3-hydroxybutyryl-CoA epimerase: MA5_04045.
(R)-3-Hydroxybutanoyl-CoA <=> Poly-beta-hydroxybutyrate. n (R)-3-Hydroxybutanoyl-CoA <=> Poly-beta-hydroxybutyrate + n CoA (R04254, EC 2.3.1.304). Catalysed by poly[(R)-3-hydroxyalkanoate] polymerase subunit PhaC: MA5_00650, MA5_01055.
Poly-beta-hydroxybutyrate <=> (R)-3-((R)-3-Hydroxybutanoyloxy)butanoate. Poly-beta-hydroxybutyrate + H2O <=> Poly[(R)-3-hydroxybutanoate]x + (R)-3-((R)-3-Hydroxybutanoyloxy)butanoate (R05118, EC 3.1.1.75). Catalysed by poly(3-hydroxybutyrate) depolymerase: MA5_00345.
Propanoyl-CoA <=> Propanoyl phosphate. Propanoyl-CoA + Orthophosphate <=> Propanoyl phosphate + CoA (R00921, EC 2.3.1.8). Catalysed by phosphate acetyltransferase: MA5_01890.
2-Oxoglutarate <=> L-Glutamate. L-Glutamate + NAD+ + H2O <=> 2-Oxoglutarate + Ammonia + NADH + H+ (R00243, EC 1.4.1.2). Catalysed by glutamate dehydrogenase: MA5_00755.
(4R)-4-Hydroxy-2-oxoglutarate <=> L-erythro-4-Hydroxyglutamate. L-erythro-4-Hydroxyglutamate + 2-Oxoglutarate <=> (4R)-4-Hydroxy-2-oxoglutarate + L-Glutamate (R05052, EC 2.6.1.1). Catalysed by aspartate aminotransferase: MA5_01800.
alpha-D-Ribose 1,2-cyclic phosphate 5-phosphate <=> D-Ribose 1,5-bisphosphate. alpha-D-Ribose 1,2-cyclic phosphate 5-phosphate + H2O <=> D-Ribose 1,5-bisphosphate (R10205, EC 3.1.4.55). Catalysed by phosphoribosyl 1,2-cyclic phosphate phosphodiesterase: MA5_01295.
Pyruvate <=> Acetyl-CoA. Pyruvate + CoA + NAD+ <=> Acetyl-CoA + CO2 + NADH + H+ (R00209, EC 1.2.1.104). Catalysed by pyruvate dehydrogenase E1 component subunit alpha: MA5_02635; pyruvate dehydrogenase E1 component subunit beta: MA5_02640; dihydrolipoyl dehydrogenase: MA5_00985, MA5_03595; pyruvate dehydrogenase E2 component (dihydrolipoyllysine-residue acetyltransferase): MA5_03905.
L-Cysteate <=> 3-Sulfopyruvate. L-Cysteate + 2-Oxoglutarate <=> 3-Sulfopyruvate + L-Glutamate (R02433, EC 2.6.1.1). Catalysed by aspartate aminotransferase: MA5_01800.
D-Alanine <=> D-Alanyl-D-alanine. ATP + 2 D-Alanine <=> ADP + Orthophosphate + D-Alanyl-D-alanine (R01150, EC 6.3.2.4). Catalysed by D-alanine-D-alanine ligase: ddl (MA5_02575).
3-Sulfinylpyruvate <=> 3-Sulfino-L-alanine. 3-Sulfino-L-alanine + 2-Oxoglutarate <=> 3-Sulfinylpyruvate + L-Glutamate (R02619, EC 2.6.1.1). Catalysed by aspartate aminotransferase: MA5_01800.
L-Cysteine + [Enzyme]-cysteine <=> [Enzyme]-S-sulfanylcysteine. [Enzyme]-cysteine + L-Cysteine <=> [Enzyme]-S-sulfanylcysteine + L-Alanine (R07460, EC 2.8.1.7). Catalysed by cysteine desulfurase: MA5_03710, MA5_03715.
Mercaptopyruvate <=> L-Cysteine. L-Cysteine + 2-Oxoglutarate <=> Mercaptopyruvate + Glutamate (R00896, EC 2.6.1.1). Catalysed by aspartate aminotransferase: MA5_01800.
2-Oxoglutarate <=> Succinyl-CoA. 2-Oxoglutarate + CoA + NAD+ <=> Succinyl-CoA + CO2 + NADH + H+ (R08549, EC 1.2.1.105). Catalysed by 2-oxoglutarate dehydrogenase E1 component: sucA; dihydrolipoyl dehydrogenase: MA5_00985, MA5_03595; 2-oxoglutarate dehydrogenase E2 component (dihydrolipoamide succinyltransferase): MA5_02230.
2-Methylprop-2-enoyl-CoA <=> (S)-3-Hydroxyisobutyryl-CoA. 2-Methylprop-2-enoyl-CoA + H2O <=> (S)-3-Hydroxyisobutyryl-CoA (R04224, EC 4.2.1.17). Catalysed by 3-hydroxyacyl-CoA dehydrogenase / enoyl-CoA hydratase / 3-hydroxybutyryl-CoA epimerase: MA5_04045.
Phosphatidylcholine <=> Phosphatidate. Phosphatidylcholine + H2O <=> Phosphatidate + Choline (R01310, EC 3.1.4.4). Catalysed by phospholipase D: MA5_01050.
Mandelonitrile <=> Prunasin. Prunasin + H2O <=> Mandelonitrile + D-Glucose (R02558, EC 3.2.1.21). Catalysed by beta-glucosidase: MA5_00465.
Prunasin <=> Amygdalin. Prunasin + D-Glucose <=> Amygdalin + H2O (R02985, EC 3.2.1.21). Catalysed by beta-glucosidase: MA5_00465.
Quercetin <=> Isoquercitrin. Isoquercitrin + H2O <=> Quercetin + beta-D-Glucose (R13065, EC 3.2.1.21). Catalysed by beta-glucosidase: MA5_00465.
Itaconate <=> Itaconyl-CoA. ATP + Itaconate + CoA <=> ADP + Orthophosphate + Itaconyl-CoA (R02404, EC 6.2.1.5). Catalysed by succinyl-CoA synthetase alpha subunit: MA5_03460; succinyl-CoA synthetase beta subunit: sucC.
Guanosine 3'-diphosphate 5'-triphosphate <=> Guanosine 3',5'-bis(diphosphate). Guanosine 3'-diphosphate 5'-triphosphate + H2O <=> Guanosine 3',5'-bis(diphosphate) + Orthophosphate (R03409, EC 3.6.1.11, 3.6.1.40). Catalysed by exopolyphosphatase / guanosine-5'-triphosphate,3'-diphosphate pyrophosphatase: MA5_02795.
dGTP <=> Deoxyguanosine. dGTP + H2O <=> Deoxyguanosine + Triphosphate (R01856, EC 3.1.5.1). Catalysed by dGTPase: MA5_01685.
Folinic acid <=> 5,10-Methenyltetrahydrofolate. ATP + Folinic acid + H+ <=> ADP + Orthophosphate + 5,10-Methenyltetrahydrofolate (R02301, EC 6.3.3.2). Catalysed by 5-formyltetrahydrofolate cyclo-ligase: MA5_03600.
Tetrahydrofolate <=> 10-Formyltetrahydrofolate. L-Methionyl-tRNA + 10-Formyltetrahydrofolate <=> Tetrahydrofolate + N-Formylmethionyl-tRNA (R03940, EC 2.1.2.9). Catalysed by methionyl-tRNA formyltransferase: fmt (MA5_02390).
Adenosine <=> Adenine. Adenosine + Orthophosphate <=> Adenine + alpha-D-Ribose 1-phosphate (R01561, EC 2.4.2.1). Catalysed by purine-nucleoside/S-methyl-5'-thioadenosine phosphorylase / adenosine deaminase: MA5_03745.
dADP <=> dAMP. ATP + dAMP <=> ADP + dADP (R01547, EC 2.7.4.3). Catalysed by adenylate kinase: adk.
CTP <=> CMP. CTP + H2O <=> CMP + Diphosphate (R00515, EC 3.6.1.-). Catalysed by nucleoside triphosphate pyrophosphatase: MA5_01030.
CDP <=> CMP. ATP + CMP <=> ADP + CDP (R00512, EC 2.7.4.25). Catalysed by CMP/dCMP kinase: cmk (MA5_03870).
dCTP <=> dUTP. dCTP + H2O <=> dUTP + Ammonia (R02325, EC 3.5.4.13). Catalysed by dCTP deaminase: dcd (MA5_01710).
dUDP <=> dUMP. ATP + dUMP <=> ADP + dUDP (R02098, EC 2.7.4.9). Catalysed by dTMP kinase: tmk.
L-Serine <=> 5,10-Methylenetetrahydromethanopterin. L-Serine + 5,6,7,8-Tetrahydromethanopterin <=> 5,10-Methylenetetrahydromethanopterin + Glycine + H2O (R09099, EC 2.1.2.1). Catalysed by glycine hydroxymethyltransferase: glyA.
Uroporphyrinogen I <=> Coproporphyrinogen I. Uroporphyrinogen I <=> Coproporphyrinogen I + 4 CO2 (R04972, EC 4.1.1.37). Catalysed by uroporphyrinogen decarboxylase: hemE.
Heme <=> Heme O. Heme + H2O + trans,trans-Farnesyl diphosphate <=> Heme O + Diphosphate (R07411, EC 2.5.1.141). Catalysed by heme o synthase: MA5_03050.
Heme O <=> Heme A. Heme O + H2O + 2 Acceptor <=> Heme A + 2 Reduced acceptor (R07412, EC 1.17.99.9). Catalysed by heme a synthase: MA5_02610.
UMP <=> UTP. UTP + H2O <=> UMP + Diphosphate (R00662, EC 3.6.1.-). Catalysed by nucleoside triphosphate pyrophosphatase: MA5_01030.
Thiamin diphosphate <=> Thiamin triphosphate. Thiamin diphosphate + ADP <=> Thiamin triphosphate + AMP (R11319, EC 2.7.4.3). Catalysed by adenylate kinase: adk.
Inositol 1-phosphate <=> myo-Inositol. Inositol 1-phosphate + H2O <=> myo-Inositol + Orthophosphate (R01185, EC 3.1.3.25). Catalysed by myo-inositol-1(or 4)-monophosphatase: MA5_02525.
2-Polyprenyl-6-methoxyphenol <=> 2-Polyprenyl-6-methoxy-1,4-benzoquinone. 2-Polyprenyl-6-methoxyphenol + Oxygen <=> 2-Polyprenyl-6-methoxy-1,4-benzoquinone + H2O (R08773, EC 1.14.13.-). Catalysed by 2-octaprenyl-6-methoxyphenol hydroxylase: MA5_04050.
2-Polyprenyl-6-methoxy-1,4-benzoquinone <=> 2-Polyprenyl-3-methyl-6-methoxy-1,4-benzoquinone. 2-Polyprenyl-6-methoxy-1,4-benzoquinone + S-Adenosyl-L-methionine <=> 2-Polyprenyl-3-methyl-6-methoxy-1,4-benzoquinone + S-Adenosyl-L-homocysteine (R08774). Catalysed by demethylmenaquinone methyltransferase / 2-methoxy-6-polyprenyl-1,4-benzoquinol methylase: ubiE.
2-Polyprenyl-3-methyl-6-methoxy-1,4-benzoquinone <=> 2-Polyprenyl-3-methyl-5-hydroxy-6-methoxy-1,4-benzoquinone. 2-Polyprenyl-3-methyl-6-methoxy-1,4-benzoquinone + Reduced acceptor + Oxygen <=> 2-Polyprenyl-3-methyl-5-hydroxy-6-methoxy-1,4-benzoquinone + Acceptor + H2O (R08775, EC 1.14.13.-). Catalysed by 3-demethoxyubiquinol 3-hydroxylase: MA5_02290.
Links Ubiquinol and Ubiquinone. 2 Ubiquinol + Oxygen + 4 H+ <=> 2 Ubiquinone + 2 H2O + 4 H+ (R11325, EC 7.1.1.7). Catalysed by cytochrome bd ubiquinol oxidase subunit I: MA5_02415; cytochrome bd ubiquinol oxidase subunit II: MA5_02420.
meso-2,6-Diaminoheptanedioate <=> UDP-N-acetylmuramoyl-L-alanyl-gamma-D-glutamyl-meso-2,6-diaminopimelate. ATP + UDP-N-acetylmuramoyl-L-alanyl-D-glutamate + meso-2,6-Diaminoheptanedioate <=> ADP + Orthophosphate + UDP-N-acetylmuramoyl-L-alanyl-gamma-D-glutamyl-meso-2,6-diaminopimelate (R02788, EC 6.3.2.13). Catalysed by UDP-N-acetylmuramoyl-L-alanyl-D-glutamate--2,6-diaminopimelate ligase: murE (MA5_04225).
UDP-N-acetylmuramoyl-L-alanyl-gamma-D-glutamyl-meso-2,6-diaminopimelate <=> UDP-N-acetylmuramoyl-L-alanyl-D-glutamyl-6-carboxy-L-lysyl-D-alanyl-D-alanine. ATP + UDP-N-acetylmuramoyl-L-alanyl-gamma-D-glutamyl-meso-2,6-diaminopimelate + D-Alanyl-D-alanine <=> ADP + Orthophosphate + UDP-N-acetylmuramoyl-L-alanyl-D-glutamyl-6-carboxy-L-lysyl-D-alanyl-D-alanine (R04617, EC 6.3.2.10). Catalysed by UDP-N-acetylmuramoyl-tripeptide--D-alanyl-D-alanine ligase: MA5_04220.
UDP-N-acetylmuramoyl-L-alanyl-D-glutamyl-6-carboxy-L-lysyl-D-alanyl-D-alanine <=> Undecaprenyl-diphospho-N-acetylmuramoyl-L-alanyl-D-glutamyl-meso-2,6-diaminopimeloyl-D-alanyl-D-alanine. UDP-N-acetylmuramoyl-L-alanyl-D-glutamyl-6-carboxy-L-lysyl-D-alanyl-D-alanine + di-trans,poly-cis-Undecaprenyl phosphate <=> UMP + Undecaprenyl-diphospho-N-acetylmuramoyl-L-alanyl-D-glutamyl-meso-2,6-diaminopimeloyl-D-alanyl-D-alanine (R05630, EC 2.7.8.13). Catalysed by phospho-N-acetylmuramoyl-pentapeptide-transferase: mraY (MA5_04215).
Undecaprenyl-diphospho-N-acetylmuramoyl-L-alanyl-D-glutamyl-meso-2,6-diaminopimeloyl-D-alanyl-D-alanine <=> Undecaprenyl-diphospho-N-acetylmuramoyl-(N-acetylglucosamine)-L-alanyl-D-glutamyl-meso-2,6-diaminopimeloyl-D-alanyl-D-alanine. Undecaprenyl-diphospho-N-acetylmuramoyl-L-alanyl-D-glutamyl-meso-2,6-diaminopimeloyl-D-alanyl-D-alanine + UDP-N-acetyl-alpha-D-glucosamine <=> Undecaprenyl-diphospho-N-acetylmuramoyl-(N-acetylglucosamine)-L-alanyl-D-glutamyl-meso-2,6-diaminopimeloyl-D-alanyl-D-alanine + UDP (R05032, EC 2.4.1.227). Catalysed by UDP-N-acetylglucosamine--N-acetylmuramyl-(pentapeptide) pyrophosphoryl-undecaprenol N-acetylglucosamine transferase: murG (MA5_03360).
Cellobiose <=> D-Glucose. Cellobiose + H2O <=> 2 D-Glucose (R00306, EC 3.2.1.21). Catalysed by beta-glucosidase: MA5_00465.
Cellodextrin <=> Cellobiose. Cellodextrin + (n-2) H2O <=> (n-2) D-Glucose + Cellobiose (R02887, EC 3.2.1.21). Catalysed by beta-glucosidase: MA5_00465.
beta-D-Glucoside <=> D-Glucose. beta-D-Glucoside + H2O <=> D-Glucose + ROH (R03527, EC 3.2.1.21). Catalysed by beta-glucosidase: MA5_00465.
NAD+ <=> NADP+. ATP + NAD+ <=> ADP + NADP+ (R00104, EC 2.7.1.23). Catalysed by NAD+ kinase: ppnK (MA5_03500).
NAD+ <=> NADP+. NADPH + NAD+ + H+ <=> NADP+ + NADH + H+ (R13176, EC 7.1.1.1). Catalysed by proton-translocating NAD(P)+ transhydrogenase subunit alpha: MA5_01260, MA5_01265; proton-translocating NAD(P)+ transhydrogenase subunit beta: MA5_01735.
dGDP <=> dGMP. ATP + dGMP <=> ADP + dGDP (R02090, EC 2.7.4.8). Catalysed by guanylate kinase: gmk.
dCDP <=> dCMP. ATP + dCMP <=> ADP + dCDP (R01665, EC 2.7.4.25). Catalysed by CMP/dCMP kinase: cmk.
L-Alanine <=> D-Alanine (R00401, EC 5.1.1.1). Catalysed by alanine racemase: alr (MA5_01820).
dTTP <=> dTMP. dTTP + H2O <=> dTMP + Diphosphate (R11323, EC 3.6.1.-). Catalysed by nucleoside triphosphate pyrophosphatase: MA5_01030.
3-Hydroxypimeloyl-CoA <=> 3-Oxopimeloyl-CoA. 3-Hydroxypimeloyl-CoA + NAD+ <=> 3-Oxopimeloyl-CoA + NADH + H+ (R05305, EC 1.1.1.35). Catalysed by 3-hydroxyacyl-CoA dehydrogenase / enoyl-CoA hydratase / 3-hydroxybutyryl-CoA epimerase: MA5_04045.
Biotin <=> Biotinyl-5'-AMP. ATP + Biotin <=> Diphosphate + Biotinyl-5'-AMP (R01074, EC 6.3.4.15). Catalysed by BirA family transcriptional regulator, biotin operon repressor / biotin---[acetyl-CoA-carboxylase] ligase: MA5_03920.
Biotinyl-5'-AMP <=> Holo-[carboxylase]. Biotinyl-5'-AMP + Apo-[carboxylase] <=> AMP + Holo-[carboxylase] (R05145, EC 6.3.4.15). Catalysed by BirA family transcriptional regulator, biotin operon repressor / biotin---[acetyl-CoA-carboxylase] ligase: MA5_03920.
Naringenin <=> Naringenin 7-O-beta-D-glucoside. Naringenin 7-O-beta-D-glucoside + H2O <=> Naringenin + beta-D-Glucose (R13081, EC 3.2.1.21). Catalysed by beta-glucosidase: MA5_00465.
(S)-4-Hydroxymandelonitrile <=> Dhurrin. Dhurrin + H2O <=> (S)-4-Hydroxymandelonitrile + beta-D-Glucose (R10035, EC 3.2.1.21). Catalysed by beta-glucosidase: MA5_00465.
Reduced FMN <=> Prenylated FMNH2. Dimethylallyl phosphate + Reduced FMN <=> Prenylated FMNH2 + Orthophosphate (R11225, EC 2.5.1.129). Catalysed by flavin prenyltransferase: MA5_03960.
Propanoate <=> Propanoyl phosphate. ATP + Propanoate <=> ADP + Propanoyl phosphate (R01353, EC 2.7.2.1). Catalysed by acetate kinase: MA5_01895.
myo-Inositol 4-phosphate <=> myo-Inositol. myo-Inositol 4-phosphate + H2O <=> myo-Inositol + Orthophosphate (R01186, EC 3.1.3.25). Catalysed by myo-inositol-1(or 4)-monophosphatase: MA5_02525.
3'-Phosphoadenylyl sulfate <=> Adenylyl sulfate. 3'-Phosphoadenylyl sulfate + H2O <=> Adenylyl sulfate + Orthophosphate (R00508, EC 3.1.3.7). Catalysed by 3'(2'), 5'-bisphosphate nucleotidase: MA5_02810.
sn-Glycerol 3-phosphate <=> Glycerone phosphate. sn-Glycerol 3-phosphate + NAD+ <=> Glycerone phosphate + NADH + H+ (R00842, EC 1.1.1.94). Catalysed by glycerol-3-phosphate dehydrogenase (NAD(P)+): gpsA (MA5_03510).
sn-Glycerol 3-phosphate <=> Glycerone phosphate. sn-Glycerol 3-phosphate + NADP+ <=> Glycerone phosphate + NADPH + H+ (R00844, EC 1.1.1.94). Catalysed by glycerol-3-phosphate dehydrogenase (NAD(P)+): gpsA.
Phosphatidylethanolamine <=> Phosphatidate. Phosphatidylethanolamine + H2O <=> Ethanolamine + Phosphatidate (R02051, EC 3.1.4.4). Catalysed by phospholipase D: MA5_01050.
CDP-diacylglycerol <=> Phosphatidylglycerophosphate. CDP-diacylglycerol + sn-Glycerol 3-phosphate <=> CMP + Phosphatidylglycerophosphate (R01801, EC 2.7.8.5). Catalysed by CDP-diacylglycerol---glycerol-3-phosphate 3-phosphatidyltransferase: MA5_01600.
Phosphatidylglycerophosphate <=> Phosphatidylglycerol. Phosphatidylglycerophosphate + H2O <=> Phosphatidylglycerol + Orthophosphate (R02029, EC 3.1.3.27). Catalysed by phosphatidylglycerophosphatase A: MA5_00710.
Cys-Gly <=> Glycine + L-Cysteine. Cys-Gly + H2O <=> L-Cysteine + Glycine (R00899, EC 3.4.11.1). Catalysed by leucyl aminopeptidase: MA5_02050.
Glutathione <=> R-S-Glutathione. RX + Glutathione <=> Halide + R-S-Glutathione (R03522, EC 2.5.1.18). Catalysed by glutathione S-transferase: MA5_03730.
R-S-Cysteinylglycine <=> S-Substituted L-cysteine. R-S-Cysteinylglycine + H2O <=> S-Substituted L-cysteine + Glycine (R04951, EC 3.4.11.1). Catalysed by leucyl aminopeptidase: MA5_02050.
ITP <=> IDP. ATP + IDP <=> ADP + ITP (R00722, EC 2.7.4.6). Catalysed by nucleoside-diphosphate kinase: ndk.
Acyl-[acyl-carrier protein] <=> trans-2,3-Dehydroacyl-[acyl-carrier protein]. Acyl-[acyl-carrier protein] + NADP+ <=> trans-2,3-Dehydroacyl-[acyl-carrier protein] + NADPH + H+ (R01404, EC 1.3.1.10). Catalysed by enoyl-[acyl-carrier protein] reductase I: MA5_03135.
3-Oxoacyl-[acyl-carrier protein] <=> (3R)-3-Hydroxyacyl-[acyl-carrier protein]. (3R)-3-Hydroxyacyl-[acyl-carrier protein] + NADP+ <=> 3-Oxoacyl-[acyl-carrier protein] + NADPH + H+ (R02767, EC 1.1.1.100). Catalysed by 3-oxoacyl-[acyl-carrier protein] reductase: fabG.
(3R)-3-Hydroxyacyl-[acyl-carrier protein] <=> trans-2,3-Dehydroacyl-[acyl-carrier protein]. (3R)-3-Hydroxyacyl-[acyl-carrier protein] <=> trans-2,3-Dehydroacyl-[acyl-carrier protein] + H2O (R10208, EC 4.2.1.59). Catalysed by 3-hydroxyacyl-[acyl-carrier-protein] dehydratase: fabZ.
UDP-N-acetylmuramoyl-L-alanine <=> UDP-N-acetylmuramoyl-L-alanyl-D-glutamate. ATP + UDP-N-acetylmuramoyl-L-alanine + D-Glutamate <=> ADP + Orthophosphate + UDP-N-acetylmuramoyl-L-alanyl-D-glutamate (R02783, EC 6.3.2.9). Catalysed by UDP-N-acetylmuramoylalanine--D-glutamate ligase: murD (MA5_03350).
UDP-N-acetylmuramoyl-L-alanyl-gamma-D-glutamyl-L-lysine <=> UDPMurNAc(oyl-L-Ala-D-gamma-Glu-L-Lys-D-Ala-D-Ala). ATP + UDP-N-acetylmuramoyl-L-alanyl-gamma-D-glutamyl-L-lysine + D-Alanyl-D-alanine <=> ADP + Orthophosphate + UDPMurNAc(oyl-L-Ala-D-gamma-Glu-L-Lys-D-Ala-D-Ala) (R04573, EC 6.3.2.10). Catalysed by UDP-N-acetylmuramoyl-tripeptide--D-alanyl-D-alanine ligase: MA5_04220.
UDPMurNAc(oyl-L-Ala-D-gamma-Glu-L-Lys-D-Ala-D-Ala) <=> MurAc(oyl-L-Ala-D-gamma-Glu-L-Lys-D-Ala-D-Ala)-diphospho-undecaprenol. UDPMurNAc(oyl-L-Ala-D-gamma-Glu-L-Lys-D-Ala-D-Ala) + di-trans,poly-cis-Undecaprenyl phosphate <=> UMP + MurAc(oyl-L-Ala-D-gamma-Glu-L-Lys-D-Ala-D-Ala)-diphospho-undecaprenol (R05629, EC 2.7.8.13). Catalysed by phospho-N-acetylmuramoyl-pentapeptide-transferase: mraY.
MurAc(oyl-L-Ala-D-gamma-Glu-L-Lys-D-Ala-D-Ala)-diphospho-undecaprenol <=> Undecaprenyl-diphospho-N-acetylmuramoyl-(N-acetylglucosamine)-L-alanyl-gamma-D-glutamyl-L-lysyl-D-alanyl-D-alanine. MurAc(oyl-L-Ala-D-gamma-Glu-L-Lys-D-Ala-D-Ala)-diphospho-undecaprenol + UDP-N-acetyl-alpha-D-glucosamine <=> Undecaprenyl-diphospho-N-acetylmuramoyl-(N-acetylglucosamine)-L-alanyl-gamma-D-glutamyl-L-lysyl-D-alanyl-D-alanine + UDP (R05662, EC 2.4.1.227). Catalysed by UDP-N-acetylglucosamine--N-acetylmuramyl-(pentapeptide) pyrophosphoryl-undecaprenol N-acetylglucosamine transferase: murG.
UDP-N-acetylmuramoyl-L-alanine <=> UDP-N-acetylmuramate. ATP + UDP-N-acetylmuramate + L-Alanine <=> ADP + Orthophosphate + UDP-N-acetylmuramoyl-L-alanine (R03193, EC 6.3.2.8). Catalysed by UDP-N-acetylmuramate--alanine ligase: murC (MA5_02565).
3-Carboxy-cis,cis-muconate <=> 3,4-Dihydroxybenzoate. 3,4-Dihydroxybenzoate + Oxygen <=> 3-Carboxy-cis,cis-muconate (R01631, EC 1.13.11.3). Catalysed by protocatechuate 3,4-dioxygenase, beta subunit: MA5_03280.
D-Allose 6-phosphate <=> D-Allulose 6-phosphate (R09030, EC 5.3.1.6). Catalysed by ribose 5-phosphate isomerase B: MA5_02820.
Glutaminyl-tRNA <=> L-Glutamyl-tRNA(Gln). Glutaminyl-tRNA + L-Glutamate + Orthophosphate + ADP <=> L-Glutamyl-tRNA(Gln) + L-Glutamine + ATP + H2O (R03905, EC 6.3.5.7). Catalysed by aspartyl-tRNA(Asn)/glutamyl-tRNA(Gln) amidotransferase subunit A: gatA (MA5_02100); aspartyl-tRNA(Asn)/glutamyl-tRNA(Gln) amidotransferase subunit B: gatB (MA5_02095); aspartyl-tRNA(Asn)/glutamyl-tRNA(Gln) amidotransferase subunit C: gatC (MA5_02105).
3-Hydroxyisovaleryl-CoA <=> 3-Methylcrotonyl-CoA. 3-Hydroxyisovaleryl-CoA <=> 3-Methylcrotonyl-CoA + H2O (R04137, EC 4.2.1.17). Catalysed by 3-hydroxyacyl-CoA dehydrogenase / enoyl-CoA hydratase / 3-hydroxybutyryl-CoA epimerase: MA5_04045.
(2S,3S)-3-Hydroxy-2-methylbutanoyl-CoA <=> 2-Methylacetoacetyl-CoA. (2S,3S)-3-Hydroxy-2-methylbutanoyl-CoA + NAD+ <=> 2-Methylacetoacetyl-CoA + NADH + H+ (R04203, EC 1.1.1.35). Catalysed by 3-hydroxyacyl-CoA dehydrogenase / enoyl-CoA hydratase / 3-hydroxybutyryl-CoA epimerase: MA5_04045.
(2S,3S)-3-Hydroxy-2-methylbutanoyl-CoA <=> 2-Methylbut-2-enoyl-CoA. (2S,3S)-3-Hydroxy-2-methylbutanoyl-CoA <=> 2-Methylbut-2-enoyl-CoA + H2O (R04204, EC 4.2.1.17). Catalysed by 3-hydroxyacyl-CoA dehydrogenase / enoyl-CoA hydratase / 3-hydroxybutyryl-CoA epimerase: MA5_04045.
O-1-Alk-1-enyl-2-acyl-sn-glycero-3-phosphoethanolamine <=> 2-Acyl-1-(1-alkenyl)-sn-glycero-3-phosphate. O-1-Alk-1-enyl-2-acyl-sn-glycero-3-phosphoethanolamine + H2O <=> 2-Acyl-1-(1-alkenyl)-sn-glycero-3-phosphate + Ethanolamine (R07385, EC 3.1.4.4). Catalysed by phospholipase D: MA5_01050.
L-Selenomethionine <=> Selenomethionyl-tRNA(Met). ATP + L-Selenomethionine + tRNA(Met) <=> AMP + Diphosphate + Selenomethionyl-tRNA(Met) (R04773, EC 6.1.1.10). Catalysed by methionyl-tRNA synthetase: MA5_00355.
Linamarin <=> Acetone cyanohydrin. Linamarin + H2O <=> Acetone cyanohydrin + beta-D-Glucose (R10040, EC 3.2.1.21). Catalysed by beta-glucosidase: MA5_00465.
(S)-2-Aminobutanoate <=> 2-Oxobutanoate. (S)-2-Aminobutanoate + 2-Oxoglutarate <=> 2-Oxobutanoate + L-Glutamate (R10991, EC 2.6.1.42). Catalysed by branched-chain amino acid aminotransferase: MA5_03440.
H. pylori KDO2-lipid IVA <=> Stearoyl-KDO2-lipid IVA. Octadecanoyl-[acyl-carrier protein] + H. pylori KDO2-lipid IVA <=> Stearoyl-KDO2-lipid IVA + Acyl-carrier protein (R12193, EC 2.3.1.-). Catalysed by Kdo2-lipid IVA lauroyltransferase/acyltransferase: MA5_00570.
Daidzin <=> Daidzein. Daidzin + H2O <=> Daidzein + beta-D-Glucose (R13051, EC 3.2.1.21). Catalysed by beta-glucosidase: MA5_00465.
Acyl-[acyl-carrier protein] + Malonyl-[acyl-carrier protein] <=> 3-Oxoacyl-[acyl-carrier protein] + CO2 + Acyl-carrier protein (R02768, EC 2.3.1.179). Catalysed by 3-oxoacyl-[acyl-carrier-protein] synthase II: MA5_00785.

## Other genes on the map
MA5_02680: Ubiquinol-cytochrome c reductase iron-sulfur subunit [K00411; EC 7.1.1.8]
MA5_02685: cytochrome b [K00412]
MA5_02690: cytochrome c1, heme protein precursor [K00413]
MA5_01545: acyl-CoA desaturase [K00507; EC 1.14.19.1]
MA5_01475: F0F1 ATP synthase subunit A [K02108]
MA5_01460: F0F1 ATP synthase subunit B [K02109]
MA5_01465: F0F1 ATP synthase subunit B' [K02109]
MA5_01470: F0F1 ATP synthase subunit C [K02110]
MA5_00975: F0F1 ATP synthase subunit alpha [K02111; EC 7.1.2.2, 7.2.2.1]
MA5_00965: F0F1 ATP synthase subunit beta [K02112; EC 7.1.2.2, 7.2.2.1]
MA5_00980: F0F1 ATP synthase subunit delta [K02113]
atpC (MA5_00960): F0F1 ATP synthase subunit epsilon [K02114]
MA5_00970: F0F1 ATP synthase subunit gamma [K02115]
MA5_02845: cytochrome C oxidase assembly protein [K02258]
MA5_03325: cytochrome c oxidase polypeptide I [K02274; EC 7.1.1.9]
MA5_03330: cytochrome c oxidase polypeptide II [K02275; EC 7.1.1.9]
MA5_02295: cytochrome c oxidase subunit III [K02276; EC 7.1.1.9]
MA5_04085: penicillin-binding protein [K03587; EC 3.4.16.4]
MA5_00995: penicillin-binding protein 1A (mrcA) [K05366; EC 2.4.99.28, 3.4.16.4]
MA5_02315: bifunctional penicillin-binding protein 1C [K05367; EC 2.4.99.28]
MA5_04075: penicillin-binding protein [K05515; EC 3.4.16.4]
MA5_03245: penicillin-binding protein DACF precursor (dacF) [K07258; EC 3.4.16.4]
MA5_02595: cytochrome c [K08738]

## Modules complete in this genome
Pyrimidine ribonucleotide biosynthesis, UMP => UDP/UTP,CDP/CTP (M00052)
Deoxyribonucleotide biosynthesis, ADP/GDP/CDP/UDP => dATP/dGTP/dCTP/dUTP (M00053)
NADH:quinone oxidoreductase, prokaryotes (M00144)
Succinate dehydrogenase, prokaryotes (M00149)
Citrate cycle, first carbon oxidation, oxaloacetate => 2-oxoglutarate (M00010)
Citrate cycle, second carbon oxidation, 2-oxoglutarate => oxaloacetate (M00011)
Citrate cycle (TCA cycle, Krebs cycle) (M00009)
Cytochrome bc1 complex respiratory unit (M00151)
Cytochrome c oxidase, prokaryotes (M00155)
F-type ATPase, prokaryotes and chloroplasts (M00157)
Phosphate acetyltransferase-acetate kinase pathway, acetyl-CoA => acetate (M00579)
Fatty acid biosynthesis, elongation (M00083)
Pyruvate oxidation, pyruvate => acetyl-CoA (M00307)
Phosphatidylethanolamine (PE) biosynthesis, PA => PS => PE (M00093)
CAM (Crassulacean acid metabolism), light (M00169)
Lipoic acid biosynthesis, plants and bacteria, octanoyl-ACP => dihydrolipoyl-E2/H (M00881)
Pyrimidine deoxyribonucleotide biosynthesis, UDP => dTTP (M00938)
PreQ1 biosynthesis, GTP => 7-Aminomethyl-7-deazaguanine (M00988)

## Related pathways
Glycolysis / Gluconeogenesis; Citrate cycle (TCA cycle); Fructose and mannose metabolism; Fatty acid biosynthesis; Fatty acid degradation; Ubiquinone and other terpenoid-quinone biosynthesis; Oxidative phosphorylation; Arginine biosynthesis; Purine metabolism; Pyrimidine metabolism; Alanine, aspartate and glutamate metabolism; Glycine, serine and threonine metabolism; Monobactam biosynthesis; Cysteine and methionine metabolism; Valine, leucine and isoleucine degradation; Valine, leucine and isoleucine biosynthesis; Lysine biosynthesis; Lysine degradation; Benzoate degradation; Tryptophan metabolism; Phenylalanine, tyrosine and tryptophan biosynthesis; Taurine and hypotaurine metabolism; Selenocompound metabolism; Cyanoamino acid metabolism; D-Amino acid metabolism; Glutathione metabolism; Starch and sucrose metabolism; Amino sugar and nucleotide sugar metabolism; Streptomycin biosynthesis; Lipopolysaccharide biosynthesis; O-Antigen nucleotide sugar biosynthesis; Peptidoglycan biosynthesis; Inositol phosphate metabolism; Glycerophospholipid metabolism; Pyruvate metabolism; Glyoxylate and dicarboxylate metabolism; Propanoate metabolism; Butanoate metabolism; One carbon pool by folate; Methane metabolism; Carbon fixation by Calvin cycle; Other carbon fixation pathways; Thiamine metabolism; Nicotinate and nicotinamide metabolism; Pantothenate and CoA biosynthesis; Biotin metabolism; Lipoic acid metabolism; Folate biosynthesis; Porphyrin metabolism; Terpenoid backbone biosynthesis; Pinene, camphor and geraniol degradation; Nitrogen metabolism; Caprolactam degradation; Degradation of flavonoids; Biosynthesis of various plant secondary metabolites; Biosynthesis of unsaturated fatty acids
